One subsystem of Model Exported from COBRA Toolbox (emilpaulitz/PCM), a genome-scale metabolic model of an organism or community that the file does not name: 116 reactions and 2 genes.

1. galactolipase, EC 3.1.1.26
   2 H2O, water [chloroplast] + [GL0501] MGDG(16:1(7Z)/16:1(7Z)) [chloroplastMembrane] → 2 H+, proton [chloroplast] + 3-beta-D-Galactosyl-sn-glycerol [chloroplast] + 2 [FA0101] FA 16:1(7Z) [chloroplastMembrane]
   Genes: lcl_OU466857.2_prot_CAH2038814.1_3660

2. galactolipase, EC 3.1.1.26
   2 H2O, water [chloroplast] + [GL0501] MGDG(18:3(9Z,12Z,15Z)/16:2(7Z,10Z)), prokaryotic [chloroplastMembrane] → 2 H+, proton [chloroplast] + 3-beta-D-Galactosyl-sn-glycerol [chloroplast] + [FA0101] FA 16:2(7Z,10Z) [chloroplastMembrane] + [FA0101] FA 18:3(9Z,12Z,15Z) [chloroplastMembrane]
   Genes: lcl_OU466857.2_prot_CAH2038814.1_3660

3. galactolipase, EC 3.1.1.26
   2 H2O, water [chloroplast] + [GL0501] MGDG(18:3(9Z,12Z,15Z)/16:3(7Z,10Z,13Z)), prokaryotic [chloroplastMembrane] → 2 H+, proton [chloroplast] + 3-beta-D-Galactosyl-sn-glycerol [chloroplast] + [FA0101] FA 16:3(7Z,10Z,13Z) [chloroplastMembrane] + [FA0101] FA 18:3(9Z,12Z,15Z) [chloroplastMembrane]
   Genes: lcl_OU466857.2_prot_CAH2038814.1_3660

4. galactolipase, EC 3.1.1.26
   2 H2O, water [chloroplast] + [GL0501] MGDG(18:2(9Z,12Z)/18:2(9Z,12Z)) [chloroplastMembrane] → 2 H+, proton [chloroplast] + 3-beta-D-Galactosyl-sn-glycerol [chloroplast] + 2 [FA0101] FA 18:2(9Z,12Z) [chloroplastMembrane]
   Genes: lcl_OU466857.2_prot_CAH2038814.1_3660

5. galactolipase, EC 3.1.1.26
   2 H2O, water [chloroplast] + [GL0501] MGDG(18:2(9Z,12Z)_18:3(9Z,12Z,15Z)) [chloroplastMembrane] → 2 H+, proton [chloroplast] + 3-beta-D-Galactosyl-sn-glycerol [chloroplast] + [FA0101] FA 18:2(9Z,12Z) [chloroplastMembrane] + [FA0101] FA 18:3(9Z,12Z,15Z) [chloroplastMembrane]
   Genes: lcl_OU466857.2_prot_CAH2038814.1_3660

6. galactolipase, EC 3.1.1.26
   2 H2O, water [chloroplast] + [GL0501] MGDG(18:3(9Z,12Z,15Z)/18:3(9Z,12Z,15Z)) [chloroplastMembrane] → 2 H+, proton [chloroplast] + 3-beta-D-Galactosyl-sn-glycerol [chloroplast] + 2 [FA0101] FA 18:3(9Z,12Z,15Z) [chloroplastMembrane]
   Genes: lcl_OU466857.2_prot_CAH2038814.1_3660

7. galactolipase, EC 3.1.1.26
   2 H2O, water [chloroplast] + [GL0501] MGDG(16:1(7Z)/16:2(7Z,10Z)) [chloroplastMembrane] → 2 H+, proton [chloroplast] + 3-beta-D-Galactosyl-sn-glycerol [chloroplast] + [FA0101] FA 16:1(7Z) [chloroplastMembrane] + [FA0101] FA 16:2(7Z,10Z) [chloroplastMembrane]
   Genes: lcl_OU466857.2_prot_CAH2038814.1_3660

8. galactolipase, EC 3.1.1.26
   2 H2O, water [chloroplast] + [GL0501] MGDG(16:2(7Z,10Z)/16:2(7Z,10Z)) [chloroplastMembrane] → 2 H+, proton [chloroplast] + 3-beta-D-Galactosyl-sn-glycerol [chloroplast] + 2 [FA0101] FA 16:2(7Z,10Z) [chloroplastMembrane]
   Genes: lcl_OU466857.2_prot_CAH2038814.1_3660

9. galactolipase, EC 3.1.1.26
   2 H2O, water [chloroplast] + [GL0501] MGDG(16:2(7Z,10Z)/16:3(7Z,10Z,13Z)) [chloroplastMembrane] → 2 H+, proton [chloroplast] + 3-beta-D-Galactosyl-sn-glycerol [chloroplast] + [FA0101] FA 16:2(7Z,10Z) [chloroplastMembrane] + [FA0101] FA 16:3(7Z,10Z,13Z) [chloroplastMembrane]
   Genes: lcl_OU466857.2_prot_CAH2038814.1_3660

10. galactolipase, EC 3.1.1.26
   2 H2O, water [chloroplast] + [GL0501] MGDG(18:1(9Z)/16:1(7Z)), prokaryotic [chloroplastMembrane] → 2 H+, proton [chloroplast] + 3-beta-D-Galactosyl-sn-glycerol [chloroplast] + [FA0101] FA 16:1(7Z) [chloroplastMembrane] + [FA0101] FA 18:1(9Z) [chloroplast]
   Genes: lcl_OU466857.2_prot_CAH2038814.1_3660

11. galactolipase, EC 3.1.1.26
   2 H2O, water [chloroplast] + [GL0501] MGDG(18:2(9Z,12Z)/16:1(7Z)), prokaryotic [chloroplastMembrane] → 2 H+, proton [chloroplast] + 3-beta-D-Galactosyl-sn-glycerol [chloroplast] + [FA0101] FA 16:1(7Z) [chloroplastMembrane] + [FA0101] FA 18:2(9Z,12Z) [chloroplastMembrane]
   Genes: lcl_OU466857.2_prot_CAH2038814.1_3660

12. galactolipase, EC 3.1.1.26
   2 H2O, water [chloroplast] + [GL0501] MGDG(18:1(9Z)/16:2(7Z,10Z)), prokaryotic [chloroplastMembrane] → 2 H+, proton [chloroplast] + 3-beta-D-Galactosyl-sn-glycerol [chloroplast] + [FA0101] FA 16:2(7Z,10Z) [chloroplastMembrane] + [FA0101] FA 18:1(9Z) [chloroplast]
   Genes: lcl_OU466857.2_prot_CAH2038814.1_3660

13. galactolipase, EC 3.1.1.26
   2 H2O, water [chloroplast] + [GL0501] MGDG(18:2(9Z,12Z)/16:2(7Z,10Z)), prokaryotic [chloroplastMembrane] → 2 H+, proton [chloroplast] + 3-beta-D-Galactosyl-sn-glycerol [chloroplast] + [FA0101] FA 16:2(7Z,10Z) [chloroplastMembrane] + [FA0101] FA 18:2(9Z,12Z) [chloroplastMembrane]
   Genes: lcl_OU466857.2_prot_CAH2038814.1_3660

14. galactolipase, EC 3.1.1.26
   2 H2O, water [chloroplast] + [GL0501] MGDG(18:2(9Z,12Z)/16:3(7Z,10Z,13Z)), prokaryotic [chloroplastMembrane] → 2 H+, proton [chloroplast] + 3-beta-D-Galactosyl-sn-glycerol [chloroplast] + [FA0101] FA 16:3(7Z,10Z,13Z) [chloroplastMembrane] + [FA0101] FA 18:2(9Z,12Z) [chloroplastMembrane]
   Genes: lcl_OU466857.2_prot_CAH2038814.1_3660

15. galactolipid galactosyltransferase, EC 2.4.1.184
   [GL0501] MGDG(16:0/16:0) + [GL0501] MGDG(18:2(9Z,12Z)_18:3(9Z,12Z,15Z)) → [GL0201] DG(16:0/16:0) + [GL0501] DGDG(18:2(9Z,12Z)_18:3(9Z,12Z,15Z))  (chloroplastMembrane)
   Genes: lcl_OU466859.2_prot_CAH2054804.1_2601

16. phytyl ester synthase, EC 2.3.1.-
   [FA0706] 16:0-acp [Hexadecanoyl-[acyl-carrier-protein]] [chloroplast] + [GL0201] DG(16:0/16:0) [chloroplastMembrane] → holo-[acyl-carrier-protein] [chloroplast] + [GL0301] TG(16:0/16:0/16:0) [plastoglobuli]

17. galactolipid galactosyltransferase, EC 2.4.1.184
   [GL0501] MGDG(16:1(7Z)/16:1(7Z)) + [GL0501] MGDG(18:3(9Z,12Z,15Z)/18:3(9Z,12Z,15Z)) → [GL0201] DG(16:1(7Z)/16:1(7Z)) + [GL0501] DGDG(18:3(9Z,12Z,15Z)/18:3(9Z,12Z,15Z))  (chloroplastMembrane)
   Genes: lcl_OU466859.2_prot_CAH2054804.1_2601

18. galactolipid galactosyltransferase, EC 2.4.1.184
   [GL0501] MGDG(16:1(7Z)/16:1(7Z)) + [GL0501] MGDG(18:3(9Z,12Z,15Z)/16:2(7Z,10Z)), prokaryotic → [GL0201] DG(16:1(7Z)/16:1(7Z)) + [GL0501] DGDG(18:3(9Z,12Z,15Z)/16:2(7Z,10Z)), prokaryotic  (chloroplastMembrane)
   Genes: lcl_OU466859.2_prot_CAH2054804.1_2601

19. galactolipid galactosyltransferase, EC 2.4.1.184
   [GL0501] MGDG(16:1(7Z)/16:1(7Z)) + [GL0501] MGDG(18:3(9Z,12Z,15Z)/16:3(7Z,10Z,13Z)), prokaryotic → [GL0201] DG(16:1(7Z)/16:1(7Z)) + [GL0501] DGDG(18:3(9Z,12Z,15Z)/16:3(7Z,10Z,13Z)), prokaryotic  (chloroplastMembrane)
   Genes: lcl_OU466859.2_prot_CAH2054804.1_2601

20. galactolipid galactosyltransferase, EC 2.4.1.184
   [GL0501] MGDG(16:1(7Z)/16:1(7Z)) + [GL0501] MGDG(18:2(9Z,12Z)_18:3(9Z,12Z,15Z)) → [GL0201] DG(18:2(9Z,12Z)_18:3(9Z,12Z,15Z)) + [GL0501] DGDG(16:1(7Z)/16:1(7Z))  (chloroplastMembrane)
   Genes: lcl_OU466859.2_prot_CAH2054804.1_2601

21. galactolipid galactosyltransferase, EC 2.4.1.184
   [GL0501] MGDG(16:1(7Z)/16:1(7Z)) + [GL0501] MGDG(18:3(9Z,12Z,15Z)/18:3(9Z,12Z,15Z)) → [GL0201] DG(18:3(9Z,12Z,15Z)/18:3(9Z,12Z,15Z)) + [GL0501] DGDG(16:1(7Z)/16:1(7Z))  (chloroplastMembrane)
   Genes: lcl_OU466859.2_prot_CAH2054804.1_2601

22. phytyl ester synthase, EC 2.3.1.-
   [FA0706] 18:0-acp [Stearoyl-(acyl-carrier-protein)] [chloroplast] + [GL0201] DG(18:3(9Z,12Z,15Z)/18:3(9Z,12Z,15Z)) [chloroplastMembrane] → holo-[acyl-carrier-protein] [chloroplast] + [GL0301] TG(18:3(9Z,12Z,15Z)/18:3(9Z,12Z,15Z)/18:0) [plastoglobuli]

23. galactolipid galactosyltransferase, EC 2.4.1.184
   [GL0501] MGDG(16:1(7Z)/16:2(7Z,10Z)) + [GL0501] MGDG(18:2(9Z,12Z)_18:3(9Z,12Z,15Z)) → [GL0201] DG(16:1(7Z)_16:2(7Z,10Z)) + [GL0501] DGDG(18:2(9Z,12Z)_18:3(9Z,12Z,15Z))  (chloroplastMembrane)
   Genes: lcl_OU466859.2_prot_CAH2054804.1_2601

24. galactolipid galactosyltransferase, EC 2.4.1.184
   [GL0501] MGDG(16:1(7Z)/16:2(7Z,10Z)) + [GL0501] MGDG(18:3(9Z,12Z,15Z)/18:3(9Z,12Z,15Z)) → [GL0201] DG(16:1(7Z)_16:2(7Z,10Z)) + [GL0501] DGDG(18:3(9Z,12Z,15Z)/18:3(9Z,12Z,15Z))  (chloroplastMembrane)
   Genes: lcl_OU466859.2_prot_CAH2054804.1_2601

25. galactolipid galactosyltransferase, EC 2.4.1.184
   [GL0501] MGDG(16:1(7Z)/16:2(7Z,10Z)) + [GL0501] MGDG(18:3(9Z,12Z,15Z)/16:2(7Z,10Z)), prokaryotic → [GL0201] DG(16:1(7Z)_16:2(7Z,10Z)) + [GL0501] DGDG(18:3(9Z,12Z,15Z)/16:2(7Z,10Z)), prokaryotic  (chloroplastMembrane)
   Genes: lcl_OU466859.2_prot_CAH2054804.1_2601

26. galactolipid galactosyltransferase, EC 2.4.1.184
   [GL0501] MGDG(16:1(7Z)/16:2(7Z,10Z)) + [GL0501] MGDG(18:3(9Z,12Z,15Z)/16:3(7Z,10Z,13Z)), prokaryotic → [GL0201] DG(16:1(7Z)_16:2(7Z,10Z)) + [GL0501] DGDG(18:3(9Z,12Z,15Z)/16:3(7Z,10Z,13Z)), prokaryotic  (chloroplastMembrane)
   Genes: lcl_OU466859.2_prot_CAH2054804.1_2601

27. galactolipid galactosyltransferase, EC 2.4.1.184
   [GL0501] MGDG(16:1(7Z)/16:2(7Z,10Z)) + [GL0501] MGDG(18:2(9Z,12Z)_18:3(9Z,12Z,15Z)) → [GL0201] DG(18:2(9Z,12Z)_18:3(9Z,12Z,15Z)) + [GL0501] DGDG(16:1(7Z)_16:2(7Z,10Z))  (chloroplastMembrane)
   Genes: lcl_OU466859.2_prot_CAH2054804.1_2601

28. galactolipid galactosyltransferase, EC 2.4.1.184
   [GL0501] MGDG(16:0/16:0) + [GL0501] MGDG(18:3(9Z,12Z,15Z)/18:3(9Z,12Z,15Z)) → [GL0201] DG(16:0/16:0) + [GL0501] DGDG(18:3(9Z,12Z,15Z)/18:3(9Z,12Z,15Z))  (chloroplastMembrane)
   Genes: lcl_OU466859.2_prot_CAH2054804.1_2601

29. galactolipid galactosyltransferase, EC 2.4.1.184
   [GL0501] MGDG(16:1(7Z)/16:2(7Z,10Z)) + [GL0501] MGDG(18:3(9Z,12Z,15Z)/18:3(9Z,12Z,15Z)) → [GL0201] DG(18:3(9Z,12Z,15Z)/18:3(9Z,12Z,15Z)) + [GL0501] DGDG(16:1(7Z)_16:2(7Z,10Z))  (chloroplastMembrane)
   Genes: lcl_OU466859.2_prot_CAH2054804.1_2601

30. galactolipid galactosyltransferase, EC 2.4.1.184
   [GL0501] MGDG(16:2(7Z,10Z)/16:2(7Z,10Z)) + [GL0501] MGDG(18:2(9Z,12Z)_18:3(9Z,12Z,15Z)) → [GL0201] DG(16:2(7Z,10Z)/16:2(7Z,10Z)) + [GL0501] DGDG(18:2(9Z,12Z)_18:3(9Z,12Z,15Z))  (chloroplastMembrane)
   Genes: lcl_OU466859.2_prot_CAH2054804.1_2601

31. galactolipid galactosyltransferase, EC 2.4.1.184
   [GL0501] MGDG(16:2(7Z,10Z)/16:2(7Z,10Z)) + [GL0501] MGDG(18:3(9Z,12Z,15Z)/18:3(9Z,12Z,15Z)) → [GL0201] DG(16:2(7Z,10Z)/16:2(7Z,10Z)) + [GL0501] DGDG(18:3(9Z,12Z,15Z)/18:3(9Z,12Z,15Z))  (chloroplastMembrane)
   Genes: lcl_OU466859.2_prot_CAH2054804.1_2601

32. galactolipid galactosyltransferase, EC 2.4.1.184
   [GL0501] MGDG(16:2(7Z,10Z)/16:2(7Z,10Z)) + [GL0501] MGDG(18:3(9Z,12Z,15Z)/16:2(7Z,10Z)), prokaryotic → [GL0201] DG(16:2(7Z,10Z)/16:2(7Z,10Z)) + [GL0501] DGDG(18:3(9Z,12Z,15Z)/16:2(7Z,10Z)), prokaryotic  (chloroplastMembrane)
   Genes: lcl_OU466859.2_prot_CAH2054804.1_2601

33. galactolipid galactosyltransferase, EC 2.4.1.184
   [GL0501] MGDG(16:2(7Z,10Z)/16:2(7Z,10Z)) + [GL0501] MGDG(18:3(9Z,12Z,15Z)/16:3(7Z,10Z,13Z)), prokaryotic → [GL0201] DG(16:2(7Z,10Z)/16:2(7Z,10Z)) + [GL0501] DGDG(18:3(9Z,12Z,15Z)/16:3(7Z,10Z,13Z)), prokaryotic  (chloroplastMembrane)
   Genes: lcl_OU466859.2_prot_CAH2054804.1_2601

34. galactolipid galactosyltransferase, EC 2.4.1.184
   [GL0501] MGDG(16:2(7Z,10Z)/16:2(7Z,10Z)) + [GL0501] MGDG(18:2(9Z,12Z)_18:3(9Z,12Z,15Z)) → [GL0201] DG(18:2(9Z,12Z)_18:3(9Z,12Z,15Z)) + [GL0501] DGDG(16:2(7Z,10Z)/16:2(7Z,10Z))  (chloroplastMembrane)
   Genes: lcl_OU466859.2_prot_CAH2054804.1_2601

35. galactolipid galactosyltransferase, EC 2.4.1.184
   [GL0501] MGDG(16:2(7Z,10Z)/16:2(7Z,10Z)) + [GL0501] MGDG(18:3(9Z,12Z,15Z)/18:3(9Z,12Z,15Z)) → [GL0201] DG(18:3(9Z,12Z,15Z)/18:3(9Z,12Z,15Z)) + [GL0501] DGDG(16:2(7Z,10Z)/16:2(7Z,10Z))  (chloroplastMembrane)
   Genes: lcl_OU466859.2_prot_CAH2054804.1_2601

36. galactolipid galactosyltransferase, EC 2.4.1.184
   [GL0501] MGDG(16:2(7Z,10Z)/16:3(7Z,10Z,13Z)) + [GL0501] MGDG(18:2(9Z,12Z)_18:3(9Z,12Z,15Z)) → [GL0201] DG(16:2(7Z,10Z)/16:3(7Z,10Z,13Z)) + [GL0501] DGDG(18:2(9Z,12Z)_18:3(9Z,12Z,15Z))  (chloroplastMembrane)
   Genes: lcl_OU466859.2_prot_CAH2054804.1_2601

37. galactolipid galactosyltransferase, EC 2.4.1.184
   [GL0501] MGDG(16:2(7Z,10Z)/16:3(7Z,10Z,13Z)) + [GL0501] MGDG(18:3(9Z,12Z,15Z)/18:3(9Z,12Z,15Z)) → [GL0201] DG(16:2(7Z,10Z)/16:3(7Z,10Z,13Z)) + [GL0501] DGDG(18:3(9Z,12Z,15Z)/18:3(9Z,12Z,15Z))  (chloroplastMembrane)
   Genes: lcl_OU466859.2_prot_CAH2054804.1_2601

38. galactolipid galactosyltransferase, EC 2.4.1.184
   [GL0501] MGDG(16:2(7Z,10Z)/16:3(7Z,10Z,13Z)) + [GL0501] MGDG(18:3(9Z,12Z,15Z)/16:2(7Z,10Z)), prokaryotic → [GL0201] DG(16:2(7Z,10Z)/16:3(7Z,10Z,13Z)) + [GL0501] DGDG(18:3(9Z,12Z,15Z)/16:2(7Z,10Z)), prokaryotic  (chloroplastMembrane)
   Genes: lcl_OU466859.2_prot_CAH2054804.1_2601

39. galactolipid galactosyltransferase, EC 2.4.1.184
   [GL0501] MGDG(16:0/16:0) + [GL0501] MGDG(18:3(9Z,12Z,15Z)/16:2(7Z,10Z)), prokaryotic → [GL0201] DG(16:0/16:0) + [GL0501] DGDG(18:3(9Z,12Z,15Z)/16:2(7Z,10Z)), prokaryotic  (chloroplastMembrane)
   Genes: lcl_OU466859.2_prot_CAH2054804.1_2601

40. galactolipid galactosyltransferase, EC 2.4.1.184
   [GL0501] MGDG(16:2(7Z,10Z)/16:3(7Z,10Z,13Z)) + [GL0501] MGDG(18:3(9Z,12Z,15Z)/16:3(7Z,10Z,13Z)), prokaryotic → [GL0201] DG(16:2(7Z,10Z)/16:3(7Z,10Z,13Z)) + [GL0501] DGDG(18:3(9Z,12Z,15Z)/16:3(7Z,10Z,13Z)), prokaryotic  (chloroplastMembrane)
   Genes: lcl_OU466859.2_prot_CAH2054804.1_2601

41. galactolipid galactosyltransferase, EC 2.4.1.184
   [GL0501] MGDG(16:2(7Z,10Z)/16:3(7Z,10Z,13Z)) + [GL0501] MGDG(18:2(9Z,12Z)_18:3(9Z,12Z,15Z)) → [GL0201] DG(18:2(9Z,12Z)_18:3(9Z,12Z,15Z)) + [GL0501] DGDG(16:2(7Z,10Z)/16:3(7Z,10Z,13Z))  (chloroplastMembrane)
   Genes: lcl_OU466859.2_prot_CAH2054804.1_2601

42. galactolipid galactosyltransferase, EC 2.4.1.184
   [GL0501] MGDG(16:2(7Z,10Z)/16:3(7Z,10Z,13Z)) + [GL0501] MGDG(18:3(9Z,12Z,15Z)/18:3(9Z,12Z,15Z)) → [GL0201] DG(18:3(9Z,12Z,15Z)/18:3(9Z,12Z,15Z)) + [GL0501] DGDG(16:2(7Z,10Z)/16:3(7Z,10Z,13Z))  (chloroplastMembrane)
   Genes: lcl_OU466859.2_prot_CAH2054804.1_2601

43. galactolipid galactosyltransferase, EC 2.4.1.184
   [GL0501] MGDG(18:2(9Z,12Z)_18:3(9Z,12Z,15Z)) + [GL0501] MGDG(18:1(9Z)/16:0), prokaryotic → [GL0501] DGDG(18:2(9Z,12Z)_18:3(9Z,12Z,15Z)) + [GL0201] DG(18:1(9Z)/16:0), prokaryotic  (chloroplastMembrane)
   Genes: lcl_OU466859.2_prot_CAH2054804.1_2601

44. galactolipid galactosyltransferase, EC 2.4.1.184
   [GL0501] MGDG(18:3(9Z,12Z,15Z)/18:3(9Z,12Z,15Z)) + [GL0501] MGDG(18:1(9Z)/16:0), prokaryotic → [GL0501] DGDG(18:3(9Z,12Z,15Z)/18:3(9Z,12Z,15Z)) + [GL0201] DG(18:1(9Z)/16:0), prokaryotic  (chloroplastMembrane)
   Genes: lcl_OU466859.2_prot_CAH2054804.1_2601

45. galactolipid galactosyltransferase, EC 2.4.1.184
   [GL0501] MGDG(18:1(9Z)/16:0), prokaryotic + [GL0501] MGDG(18:3(9Z,12Z,15Z)/16:2(7Z,10Z)), prokaryotic → [GL0501] DGDG(18:3(9Z,12Z,15Z)/16:2(7Z,10Z)), prokaryotic + [GL0201] DG(18:1(9Z)/16:0), prokaryotic  (chloroplastMembrane)
   Genes: lcl_OU466859.2_prot_CAH2054804.1_2601

46. galactolipid galactosyltransferase, EC 2.4.1.184
   [GL0501] MGDG(18:1(9Z)/16:0), prokaryotic + [GL0501] MGDG(18:3(9Z,12Z,15Z)/16:3(7Z,10Z,13Z)), prokaryotic → [GL0501] DGDG(18:3(9Z,12Z,15Z)/16:3(7Z,10Z,13Z)), prokaryotic + [GL0201] DG(18:1(9Z)/16:0), prokaryotic  (chloroplastMembrane)
   Genes: lcl_OU466859.2_prot_CAH2054804.1_2601

47. galactolipid galactosyltransferase, EC 2.4.1.184
   [GL0501] MGDG(18:2(9Z,12Z)_18:3(9Z,12Z,15Z)) + [GL0501] MGDG(18:1(9Z)/16:1(7Z)), prokaryotic → [GL0501] DGDG(18:2(9Z,12Z)_18:3(9Z,12Z,15Z)) + [GL0201] DG(18:1(9Z)/16:1(7Z)), prokaryotic  (chloroplastMembrane)
   Genes: lcl_OU466859.2_prot_CAH2054804.1_2601

48. galactolipid galactosyltransferase, EC 2.4.1.184
   [GL0501] MGDG(18:3(9Z,12Z,15Z)/18:3(9Z,12Z,15Z)) + [GL0501] MGDG(18:1(9Z)/16:1(7Z)), prokaryotic → [GL0501] DGDG(18:3(9Z,12Z,15Z)/18:3(9Z,12Z,15Z)) + [GL0201] DG(18:1(9Z)/16:1(7Z)), prokaryotic  (chloroplastMembrane)
   Genes: lcl_OU466859.2_prot_CAH2054804.1_2601

49. galactolipid galactosyltransferase, EC 2.4.1.184
   [GL0501] MGDG(18:1(9Z)/16:1(7Z)), prokaryotic + [GL0501] MGDG(18:3(9Z,12Z,15Z)/16:2(7Z,10Z)), prokaryotic → [GL0501] DGDG(18:3(9Z,12Z,15Z)/16:2(7Z,10Z)), prokaryotic + [GL0201] DG(18:1(9Z)/16:1(7Z)), prokaryotic  (chloroplastMembrane)
   Genes: lcl_OU466859.2_prot_CAH2054804.1_2601

50. galactolipid galactosyltransferase, EC 2.4.1.184
   [GL0501] MGDG(16:0/16:0) + [GL0501] MGDG(18:3(9Z,12Z,15Z)/16:3(7Z,10Z,13Z)), prokaryotic → [GL0201] DG(16:0/16:0) + [GL0501] DGDG(18:3(9Z,12Z,15Z)/16:3(7Z,10Z,13Z)), prokaryotic  (chloroplastMembrane)
   Genes: lcl_OU466859.2_prot_CAH2054804.1_2601

51. galactolipid galactosyltransferase, EC 2.4.1.184
   [GL0501] MGDG(18:1(9Z)/16:1(7Z)), prokaryotic + [GL0501] MGDG(18:3(9Z,12Z,15Z)/16:3(7Z,10Z,13Z)), prokaryotic → [GL0501] DGDG(18:3(9Z,12Z,15Z)/16:3(7Z,10Z,13Z)), prokaryotic + [GL0201] DG(18:1(9Z)/16:1(7Z)), prokaryotic  (chloroplastMembrane)
   Genes: lcl_OU466859.2_prot_CAH2054804.1_2601

52. galactolipid galactosyltransferase, EC 2.4.1.184
   [GL0501] MGDG(18:2(9Z,12Z)_18:3(9Z,12Z,15Z)) + [GL0501] MGDG(16:0/18:2(9Z,12Z)), eukaryotic → [GL0501] DGDG(18:2(9Z,12Z)_18:3(9Z,12Z,15Z)) + [GL0201] DG(16:0/18:2(9Z,12Z)), eukaryotic  (chloroplastMembrane)
   Genes: lcl_OU466859.2_prot_CAH2054804.1_2601

53. galactolipid galactosyltransferase, EC 2.4.1.184
   [GL0501] MGDG(18:3(9Z,12Z,15Z)/18:3(9Z,12Z,15Z)) + [GL0501] MGDG(16:0/18:2(9Z,12Z)), eukaryotic → [GL0501] DGDG(18:3(9Z,12Z,15Z)/18:3(9Z,12Z,15Z)) + [GL0201] DG(16:0/18:2(9Z,12Z)), eukaryotic  (chloroplastMembrane)
   Genes: lcl_OU466859.2_prot_CAH2054804.1_2601

54. galactolipid galactosyltransferase, EC 2.4.1.184
   [GL0501] MGDG(16:0/18:2(9Z,12Z)), eukaryotic + [GL0501] MGDG(18:3(9Z,12Z,15Z)/16:2(7Z,10Z)), prokaryotic → [GL0501] DGDG(18:3(9Z,12Z,15Z)/16:2(7Z,10Z)), prokaryotic + [GL0201] DG(16:0/18:2(9Z,12Z)), eukaryotic  (chloroplastMembrane)
   Genes: lcl_OU466859.2_prot_CAH2054804.1_2601

55. galactolipid galactosyltransferase, EC 2.4.1.184
   [GL0501] MGDG(16:0/18:2(9Z,12Z)), eukaryotic + [GL0501] MGDG(18:3(9Z,12Z,15Z)/16:3(7Z,10Z,13Z)), prokaryotic → [GL0501] DGDG(18:3(9Z,12Z,15Z)/16:3(7Z,10Z,13Z)), prokaryotic + [GL0201] DG(16:0/18:2(9Z,12Z)), eukaryotic  (chloroplastMembrane)
   Genes: lcl_OU466859.2_prot_CAH2054804.1_2601

56. galactolipid galactosyltransferase, EC 2.4.1.184
   [GL0501] MGDG(18:2(9Z,12Z)_18:3(9Z,12Z,15Z)) + [GL0501] MGDG(16:0/18:2(9Z,12Z)), eukaryotic → [GL0201] DG(18:2(9Z,12Z)_18:3(9Z,12Z,15Z)) + [GL0501] DGDG(16:0/18:2(9Z,12Z)), eukaryotic  (chloroplastMembrane)
   Genes: lcl_OU466859.2_prot_CAH2054804.1_2601

57. galactolipid galactosyltransferase, EC 2.4.1.184
   [GL0501] MGDG(18:3(9Z,12Z,15Z)/18:3(9Z,12Z,15Z)) + [GL0501] MGDG(16:0/18:2(9Z,12Z)), eukaryotic → [GL0201] DG(18:3(9Z,12Z,15Z)/18:3(9Z,12Z,15Z)) + [GL0501] DGDG(16:0/18:2(9Z,12Z)), eukaryotic  (chloroplastMembrane)
   Genes: lcl_OU466859.2_prot_CAH2054804.1_2601

58. galactolipid galactosyltransferase, EC 2.4.1.184
   [GL0501] MGDG(18:2(9Z,12Z)_18:3(9Z,12Z,15Z)) + [GL0501] MGDG(18:2(9Z,12Z)/16:1(7Z)), prokaryotic → [GL0501] DGDG(18:2(9Z,12Z)_18:3(9Z,12Z,15Z)) + [GL0201] DG(18:2(9Z,12Z)/16:1(7Z)), prokaryotic  (chloroplastMembrane)
   Genes: lcl_OU466859.2_prot_CAH2054804.1_2601

59. galactolipid galactosyltransferase, EC 2.4.1.184
   [GL0501] MGDG(18:3(9Z,12Z,15Z)/18:3(9Z,12Z,15Z)) + [GL0501] MGDG(18:2(9Z,12Z)/16:1(7Z)), prokaryotic → [GL0501] DGDG(18:3(9Z,12Z,15Z)/18:3(9Z,12Z,15Z)) + [GL0201] DG(18:2(9Z,12Z)/16:1(7Z)), prokaryotic  (chloroplastMembrane)
   Genes: lcl_OU466859.2_prot_CAH2054804.1_2601

60. galactolipid galactosyltransferase, EC 2.4.1.184
   [GL0501] MGDG(18:2(9Z,12Z)/16:1(7Z)), prokaryotic + [GL0501] MGDG(18:3(9Z,12Z,15Z)/16:2(7Z,10Z)), prokaryotic → [GL0501] DGDG(18:3(9Z,12Z,15Z)/16:2(7Z,10Z)), prokaryotic + [GL0201] DG(18:2(9Z,12Z)/16:1(7Z)), prokaryotic  (chloroplastMembrane)
   Genes: lcl_OU466859.2_prot_CAH2054804.1_2601

61. galactolipid galactosyltransferase, EC 2.4.1.184
   [GL0501] MGDG(16:0/16:1(7Z)) + [GL0501] MGDG(18:2(9Z,12Z)_18:3(9Z,12Z,15Z)) → [GL0201] DG(16:1(7Z)_16:0) + [GL0501] DGDG(18:2(9Z,12Z)_18:3(9Z,12Z,15Z))  (chloroplastMembrane)
   Genes: lcl_OU466859.2_prot_CAH2054804.1_2601

62. phytyl ester synthase, EC 2.3.1.-
   [FA0706] 18:1(9Z)-acp [Oleoyl-(acyl-carrier-protein)] [chloroplast] + [GL0201] DG(16:1(7Z)_16:0) [chloroplastMembrane] → holo-[acyl-carrier-protein] [chloroplast] + [GL0301] TG(16:0_16:1(7Z)_18:1(9Z)) [plastoglobuli]

63. galactolipid galactosyltransferase, EC 2.4.1.184
   [GL0501] MGDG(18:2(9Z,12Z)/16:1(7Z)), prokaryotic + [GL0501] MGDG(18:3(9Z,12Z,15Z)/16:3(7Z,10Z,13Z)), prokaryotic → [GL0501] DGDG(18:3(9Z,12Z,15Z)/16:3(7Z,10Z,13Z)), prokaryotic + [GL0201] DG(18:2(9Z,12Z)/16:1(7Z)), prokaryotic  (chloroplastMembrane)
   Genes: lcl_OU466859.2_prot_CAH2054804.1_2601

64. galactolipid galactosyltransferase, EC 2.4.1.184
   [GL0501] MGDG(18:2(9Z,12Z)_18:3(9Z,12Z,15Z)) + [GL0501] MGDG(18:2(9Z,12Z)/16:1(7Z)), prokaryotic → [GL0201] DG(18:2(9Z,12Z)_18:3(9Z,12Z,15Z)) + [GL0501] DGDG(18:2(9Z,12Z)/16:1(7Z)), prokaryotic  (chloroplastMembrane)
   Genes: lcl_OU466859.2_prot_CAH2054804.1_2601

65. galactolipid galactosyltransferase, EC 2.4.1.184
   [GL0501] MGDG(18:3(9Z,12Z,15Z)/18:3(9Z,12Z,15Z)) + [GL0501] MGDG(18:2(9Z,12Z)/16:1(7Z)), prokaryotic → [GL0201] DG(18:3(9Z,12Z,15Z)/18:3(9Z,12Z,15Z)) + [GL0501] DGDG(18:2(9Z,12Z)/16:1(7Z)), prokaryotic  (chloroplastMembrane)
   Genes: lcl_OU466859.2_prot_CAH2054804.1_2601

66. galactolipid galactosyltransferase, EC 2.4.1.184
   [GL0501] MGDG(18:2(9Z,12Z)_18:3(9Z,12Z,15Z)) + [GL0501] MGDG(16:0/18:3(9Z,12Z,15Z)), eukaryotic → [GL0501] DGDG(18:2(9Z,12Z)_18:3(9Z,12Z,15Z)) + [GL0201] DG(16:0/18:3(9Z,12Z,15Z)), eukaryotic  (chloroplastMembrane)
   Genes: lcl_OU466859.2_prot_CAH2054804.1_2601

67. galactolipid galactosyltransferase, EC 2.4.1.184
   [GL0501] MGDG(18:3(9Z,12Z,15Z)/18:3(9Z,12Z,15Z)) + [GL0501] MGDG(16:0/18:3(9Z,12Z,15Z)), eukaryotic → [GL0501] DGDG(18:3(9Z,12Z,15Z)/18:3(9Z,12Z,15Z)) + [GL0201] DG(16:0/18:3(9Z,12Z,15Z)), eukaryotic  (chloroplastMembrane)
   Genes: lcl_OU466859.2_prot_CAH2054804.1_2601

68. galactolipid galactosyltransferase, EC 2.4.1.184
   [GL0501] MGDG(16:0/18:3(9Z,12Z,15Z)), eukaryotic + [GL0501] MGDG(18:3(9Z,12Z,15Z)/16:2(7Z,10Z)), prokaryotic → [GL0501] DGDG(18:3(9Z,12Z,15Z)/16:2(7Z,10Z)), prokaryotic + [GL0201] DG(16:0/18:3(9Z,12Z,15Z)), eukaryotic  (chloroplastMembrane)
   Genes: lcl_OU466859.2_prot_CAH2054804.1_2601

69. galactolipid galactosyltransferase, EC 2.4.1.184
   [GL0501] MGDG(16:0/18:3(9Z,12Z,15Z)), eukaryotic + [GL0501] MGDG(18:3(9Z,12Z,15Z)/16:3(7Z,10Z,13Z)), prokaryotic → [GL0501] DGDG(18:3(9Z,12Z,15Z)/16:3(7Z,10Z,13Z)), prokaryotic + [GL0201] DG(16:0/18:3(9Z,12Z,15Z)), eukaryotic  (chloroplastMembrane)
   Genes: lcl_OU466859.2_prot_CAH2054804.1_2601

70. galactolipid galactosyltransferase, EC 2.4.1.184
   [GL0501] MGDG(18:2(9Z,12Z)_18:3(9Z,12Z,15Z)) + [GL0501] MGDG(18:1(9Z)/16:2(7Z,10Z)), prokaryotic → [GL0501] DGDG(18:2(9Z,12Z)_18:3(9Z,12Z,15Z)) + [GL0201] DG(18:1(9Z)/16:2(7Z,10Z)), prokaryotic  (chloroplastMembrane)
   Genes: lcl_OU466859.2_prot_CAH2054804.1_2601

71. galactolipid galactosyltransferase, EC 2.4.1.184
   [GL0501] MGDG(18:3(9Z,12Z,15Z)/18:3(9Z,12Z,15Z)) + [GL0501] MGDG(18:1(9Z)/16:2(7Z,10Z)), prokaryotic → [GL0501] DGDG(18:3(9Z,12Z,15Z)/18:3(9Z,12Z,15Z)) + [GL0201] DG(18:1(9Z)/16:2(7Z,10Z)), prokaryotic  (chloroplastMembrane)
   Genes: lcl_OU466859.2_prot_CAH2054804.1_2601

72. galactolipid galactosyltransferase, EC 2.4.1.184
   [GL0501] MGDG(18:1(9Z)/16:2(7Z,10Z)), prokaryotic + [GL0501] MGDG(18:3(9Z,12Z,15Z)/16:2(7Z,10Z)), prokaryotic → [GL0501] DGDG(18:3(9Z,12Z,15Z)/16:2(7Z,10Z)), prokaryotic + [GL0201] DG(18:1(9Z)/16:2(7Z,10Z)), prokaryotic  (chloroplastMembrane)
   Genes: lcl_OU466859.2_prot_CAH2054804.1_2601

73. galactolipid galactosyltransferase, EC 2.4.1.184
   [GL0501] MGDG(16:0/16:1(7Z)) + [GL0501] MGDG(18:3(9Z,12Z,15Z)/18:3(9Z,12Z,15Z)) → [GL0201] DG(16:1(7Z)_16:0) + [GL0501] DGDG(18:3(9Z,12Z,15Z)/18:3(9Z,12Z,15Z))  (chloroplastMembrane)
   Genes: lcl_OU466859.2_prot_CAH2054804.1_2601

74. galactolipid galactosyltransferase, EC 2.4.1.184
   [GL0501] MGDG(18:1(9Z)/16:2(7Z,10Z)), prokaryotic + [GL0501] MGDG(18:3(9Z,12Z,15Z)/16:3(7Z,10Z,13Z)), prokaryotic → [GL0501] DGDG(18:3(9Z,12Z,15Z)/16:3(7Z,10Z,13Z)), prokaryotic + [GL0201] DG(18:1(9Z)/16:2(7Z,10Z)), prokaryotic  (chloroplastMembrane)
   Genes: lcl_OU466859.2_prot_CAH2054804.1_2601

75. galactolipid galactosyltransferase, EC 2.4.1.184
   [GL0501] MGDG(18:2(9Z,12Z)_18:3(9Z,12Z,15Z)) + [GL0501] MGDG(18:1(9Z)/16:2(7Z,10Z)), prokaryotic → [GL0201] DG(18:2(9Z,12Z)_18:3(9Z,12Z,15Z)) + [GL0501] DGDG(18:1(9Z)/16:2(7Z,10Z)), prokaryotic  (chloroplastMembrane)
   Genes: lcl_OU466859.2_prot_CAH2054804.1_2601

76. galactolipid galactosyltransferase, EC 2.4.1.184
   [GL0501] MGDG(18:3(9Z,12Z,15Z)/18:3(9Z,12Z,15Z)) + [GL0501] MGDG(18:1(9Z)/16:2(7Z,10Z)), prokaryotic → [GL0201] DG(18:3(9Z,12Z,15Z)/18:3(9Z,12Z,15Z)) + [GL0501] DGDG(18:1(9Z)/16:2(7Z,10Z)), prokaryotic  (chloroplastMembrane)
   Genes: lcl_OU466859.2_prot_CAH2054804.1_2601

77. galactolipid galactosyltransferase, EC 2.4.1.184
   [GL0501] MGDG(18:2(9Z,12Z)_18:3(9Z,12Z,15Z)) + [GL0501] MGDG(18:2(9Z,12Z)/16:2(7Z,10Z)), prokaryotic → [GL0501] DGDG(18:2(9Z,12Z)_18:3(9Z,12Z,15Z)) + [GL0201] DG(18:2(9Z,12Z)/16:2(7Z,10Z)), prokaryotic  (chloroplastMembrane)
   Genes: lcl_OU466859.2_prot_CAH2054804.1_2601

78. galactolipid galactosyltransferase, EC 2.4.1.184
   [GL0501] MGDG(18:3(9Z,12Z,15Z)/18:3(9Z,12Z,15Z)) + [GL0501] MGDG(18:2(9Z,12Z)/16:2(7Z,10Z)), prokaryotic → [GL0501] DGDG(18:3(9Z,12Z,15Z)/18:3(9Z,12Z,15Z)) + [GL0201] DG(18:2(9Z,12Z)/16:2(7Z,10Z)), prokaryotic  (chloroplastMembrane)
   Genes: lcl_OU466859.2_prot_CAH2054804.1_2601

79. galactolipid galactosyltransferase, EC 2.4.1.184
   [GL0501] MGDG(18:2(9Z,12Z)/16:2(7Z,10Z)), prokaryotic + [GL0501] MGDG(18:3(9Z,12Z,15Z)/16:2(7Z,10Z)), prokaryotic → [GL0501] DGDG(18:3(9Z,12Z,15Z)/16:2(7Z,10Z)), prokaryotic + [GL0201] DG(18:2(9Z,12Z)/16:2(7Z,10Z)), prokaryotic  (chloroplastMembrane)
   Genes: lcl_OU466859.2_prot_CAH2054804.1_2601

80. galactolipid galactosyltransferase, EC 2.4.1.184
   [GL0501] MGDG(18:2(9Z,12Z)/16:2(7Z,10Z)), prokaryotic + [GL0501] MGDG(18:3(9Z,12Z,15Z)/16:3(7Z,10Z,13Z)), prokaryotic → [GL0501] DGDG(18:3(9Z,12Z,15Z)/16:3(7Z,10Z,13Z)), prokaryotic + [GL0201] DG(18:2(9Z,12Z)/16:2(7Z,10Z)), prokaryotic  (chloroplastMembrane)
   Genes: lcl_OU466859.2_prot_CAH2054804.1_2601

81. galactolipid galactosyltransferase, EC 2.4.1.184
   [GL0501] MGDG(18:2(9Z,12Z)_18:3(9Z,12Z,15Z)) + [GL0501] MGDG(18:2(9Z,12Z)/16:2(7Z,10Z)), prokaryotic → [GL0201] DG(18:2(9Z,12Z)_18:3(9Z,12Z,15Z)) + [GL0501] DGDG(18:2(9Z,12Z)/16:2(7Z,10Z)), prokaryotic  (chloroplastMembrane)
   Genes: lcl_OU466859.2_prot_CAH2054804.1_2601

82. galactolipid galactosyltransferase, EC 2.4.1.184
   [GL0501] MGDG(18:3(9Z,12Z,15Z)/18:3(9Z,12Z,15Z)) + [GL0501] MGDG(18:2(9Z,12Z)/16:2(7Z,10Z)), prokaryotic → [GL0201] DG(18:3(9Z,12Z,15Z)/18:3(9Z,12Z,15Z)) + [GL0501] DGDG(18:2(9Z,12Z)/16:2(7Z,10Z)), prokaryotic  (chloroplastMembrane)
   Genes: lcl_OU466859.2_prot_CAH2054804.1_2601

83. galactolipid galactosyltransferase, EC 2.4.1.184
   [GL0501] MGDG(18:2(9Z,12Z)_18:3(9Z,12Z,15Z)) + [GL0501] MGDG(18:2(9Z,12Z)/16:3(7Z,10Z,13Z)), prokaryotic → [GL0501] DGDG(18:2(9Z,12Z)_18:3(9Z,12Z,15Z)) + [GL0201] DG(18:2(9Z,12Z)/16:3(7Z,10Z,13Z)), prokaryotic  (chloroplastMembrane)
   Genes: lcl_OU466859.2_prot_CAH2054804.1_2601

84. galactolipid galactosyltransferase, EC 2.4.1.184
   [GL0501] MGDG(16:0/16:1(7Z)) + [GL0501] MGDG(18:3(9Z,12Z,15Z)/16:2(7Z,10Z)), prokaryotic → [GL0201] DG(16:1(7Z)_16:0) + [GL0501] DGDG(18:3(9Z,12Z,15Z)/16:2(7Z,10Z)), prokaryotic  (chloroplastMembrane)
   Genes: lcl_OU466859.2_prot_CAH2054804.1_2601

85. galactolipid galactosyltransferase, EC 2.4.1.184
   [GL0501] MGDG(18:3(9Z,12Z,15Z)/18:3(9Z,12Z,15Z)) + [GL0501] MGDG(18:2(9Z,12Z)/16:3(7Z,10Z,13Z)), prokaryotic → [GL0501] DGDG(18:3(9Z,12Z,15Z)/18:3(9Z,12Z,15Z)) + [GL0201] DG(18:2(9Z,12Z)/16:3(7Z,10Z,13Z)), prokaryotic  (chloroplastMembrane)
   Genes: lcl_OU466859.2_prot_CAH2054804.1_2601

86. galactolipid galactosyltransferase, EC 2.4.1.184
   [GL0501] MGDG(18:2(9Z,12Z)/16:3(7Z,10Z,13Z)), prokaryotic + [GL0501] MGDG(18:3(9Z,12Z,15Z)/16:2(7Z,10Z)), prokaryotic → [GL0501] DGDG(18:3(9Z,12Z,15Z)/16:2(7Z,10Z)), prokaryotic + [GL0201] DG(18:2(9Z,12Z)/16:3(7Z,10Z,13Z)), prokaryotic  (chloroplastMembrane)
   Genes: lcl_OU466859.2_prot_CAH2054804.1_2601

87. galactolipid galactosyltransferase, EC 2.4.1.184
   [GL0501] MGDG(18:2(9Z,12Z)/16:3(7Z,10Z,13Z)), prokaryotic + [GL0501] MGDG(18:3(9Z,12Z,15Z)/16:3(7Z,10Z,13Z)), prokaryotic → [GL0501] DGDG(18:3(9Z,12Z,15Z)/16:3(7Z,10Z,13Z)), prokaryotic + [GL0201] DG(18:2(9Z,12Z)/16:3(7Z,10Z,13Z)), prokaryotic  (chloroplastMembrane)
   Genes: lcl_OU466859.2_prot_CAH2054804.1_2601

88. galactolipid galactosyltransferase, EC 2.4.1.184
   [GL0501] MGDG(18:2(9Z,12Z)_18:3(9Z,12Z,15Z)) + [GL0501] MGDG(18:2(9Z,12Z)/16:3(7Z,10Z,13Z)), prokaryotic → [GL0201] DG(18:2(9Z,12Z)_18:3(9Z,12Z,15Z)) + [GL0501] DGDG(18:2(9Z,12Z)/16:3(7Z,10Z,13Z)), prokaryotic  (chloroplastMembrane)
   Genes: lcl_OU466859.2_prot_CAH2054804.1_2601

89. galactolipid galactosyltransferase, EC 2.4.1.184
   [GL0501] MGDG(18:3(9Z,12Z,15Z)/18:3(9Z,12Z,15Z)) + [GL0501] MGDG(18:2(9Z,12Z)/16:3(7Z,10Z,13Z)), prokaryotic → [GL0201] DG(18:3(9Z,12Z,15Z)/18:3(9Z,12Z,15Z)) + [GL0501] DGDG(18:2(9Z,12Z)/16:3(7Z,10Z,13Z)), prokaryotic  (chloroplastMembrane)
   Genes: lcl_OU466859.2_prot_CAH2054804.1_2601

90. galactolipid galactosyltransferase, EC 2.4.1.184
   [GL0501] MGDG(18:2(9Z,12Z)_18:3(9Z,12Z,15Z)) + [GL0501] MGDG(18:3(9Z,12Z,15Z)/16:2(7Z,10Z)), prokaryotic → [GL0501] DGDG(18:2(9Z,12Z)_18:3(9Z,12Z,15Z)) + [GL0201] DG(18:3(9Z,12Z,15Z)/16:2(7Z,10Z)), prokaryotic  (chloroplastMembrane)
   Genes: lcl_OU466859.2_prot_CAH2054804.1_2601

91. galactolipid galactosyltransferase, EC 2.4.1.184
   [GL0501] MGDG(18:3(9Z,12Z,15Z)/18:3(9Z,12Z,15Z)) + [GL0501] MGDG(18:3(9Z,12Z,15Z)/16:2(7Z,10Z)), prokaryotic → [GL0501] DGDG(18:3(9Z,12Z,15Z)/18:3(9Z,12Z,15Z)) + [GL0201] DG(18:3(9Z,12Z,15Z)/16:2(7Z,10Z)), prokaryotic  (chloroplastMembrane)
   Genes: lcl_OU466859.2_prot_CAH2054804.1_2601

92. galactolipid galactosyltransferase, EC 2.4.1.184
   [GL0501] MGDG(18:3(9Z,12Z,15Z)/16:2(7Z,10Z)), prokaryotic + [GL0501] MGDG(18:3(9Z,12Z,15Z)/16:3(7Z,10Z,13Z)), prokaryotic → [GL0501] DGDG(18:3(9Z,12Z,15Z)/16:3(7Z,10Z,13Z)), prokaryotic + [GL0201] DG(18:3(9Z,12Z,15Z)/16:2(7Z,10Z)), prokaryotic  (chloroplastMembrane)
   Genes: lcl_OU466859.2_prot_CAH2054804.1_2601

93. galactolipid galactosyltransferase, EC 2.4.1.184
   [GL0501] MGDG(18:2(9Z,12Z)_18:3(9Z,12Z,15Z)) + [GL0501] MGDG(18:3(9Z,12Z,15Z)/16:2(7Z,10Z)), prokaryotic → [GL0201] DG(18:2(9Z,12Z)_18:3(9Z,12Z,15Z)) + [GL0501] DGDG(18:3(9Z,12Z,15Z)/16:2(7Z,10Z)), prokaryotic  (chloroplastMembrane)
   Genes: lcl_OU466859.2_prot_CAH2054804.1_2601

94. galactolipid galactosyltransferase, EC 2.4.1.184
   [GL0501] MGDG(18:3(9Z,12Z,15Z)/18:3(9Z,12Z,15Z)) + [GL0501] MGDG(18:3(9Z,12Z,15Z)/16:2(7Z,10Z)), prokaryotic → [GL0201] DG(18:3(9Z,12Z,15Z)/18:3(9Z,12Z,15Z)) + [GL0501] DGDG(18:3(9Z,12Z,15Z)/16:2(7Z,10Z)), prokaryotic  (chloroplastMembrane)
   Genes: lcl_OU466859.2_prot_CAH2054804.1_2601

95. galactolipid galactosyltransferase, EC 2.4.1.184
   [GL0501] MGDG(16:0/16:1(7Z)) + [GL0501] MGDG(18:3(9Z,12Z,15Z)/16:3(7Z,10Z,13Z)), prokaryotic → [GL0201] DG(16:1(7Z)_16:0) + [GL0501] DGDG(18:3(9Z,12Z,15Z)/16:3(7Z,10Z,13Z)), prokaryotic  (chloroplastMembrane)
   Genes: lcl_OU466859.2_prot_CAH2054804.1_2601

96. galactolipid galactosyltransferase, EC 2.4.1.184
   [GL0501] MGDG(18:2(9Z,12Z)_18:3(9Z,12Z,15Z)) + [GL0501] MGDG(18:3(9Z,12Z,15Z)/16:3(7Z,10Z,13Z)), prokaryotic → [GL0501] DGDG(18:2(9Z,12Z)_18:3(9Z,12Z,15Z)) + [GL0201] DG(18:3(9Z,12Z,15Z)/16:3(7Z,10Z,13Z)), prokaryotic  (chloroplastMembrane)
   Genes: lcl_OU466859.2_prot_CAH2054804.1_2601

97. galactolipid galactosyltransferase, EC 2.4.1.184
   [GL0501] MGDG(18:3(9Z,12Z,15Z)/18:3(9Z,12Z,15Z)) + [GL0501] MGDG(18:3(9Z,12Z,15Z)/16:3(7Z,10Z,13Z)), prokaryotic → [GL0501] DGDG(18:3(9Z,12Z,15Z)/18:3(9Z,12Z,15Z)) + [GL0201] DG(18:3(9Z,12Z,15Z)/16:3(7Z,10Z,13Z)), prokaryotic  (chloroplastMembrane)
   Genes: lcl_OU466859.2_prot_CAH2054804.1_2601

98. galactolipid galactosyltransferase, EC 2.4.1.184
   [GL0501] MGDG(18:3(9Z,12Z,15Z)/16:2(7Z,10Z)), prokaryotic + [GL0501] MGDG(18:3(9Z,12Z,15Z)/16:3(7Z,10Z,13Z)), prokaryotic → [GL0501] DGDG(18:3(9Z,12Z,15Z)/16:2(7Z,10Z)), prokaryotic + [GL0201] DG(18:3(9Z,12Z,15Z)/16:3(7Z,10Z,13Z)), prokaryotic  (chloroplastMembrane)
   Genes: lcl_OU466859.2_prot_CAH2054804.1_2601

99. galactolipid galactosyltransferase, EC 2.4.1.184
   [GL0501] MGDG(18:1(9Z)/18:2(9Z,12Z)) + [GL0501] MGDG(18:3(9Z,12Z,15Z)/16:3(7Z,10Z,13Z)), prokaryotic → [GL0501] DGDG(18:1(9Z)_18:2(9Z,12Z)) + [GL0201] DG(18:3(9Z,12Z,15Z)/16:3(7Z,10Z,13Z)), prokaryotic  (chloroplastMembrane)
   Genes: lcl_OU466859.2_prot_CAH2054804.1_2601

100. galactolipid galactosyltransferase, EC 2.4.1.184
   [GL0501] MGDG(18:2(9Z,12Z)/18:2(9Z,12Z)) + [GL0501] MGDG(18:3(9Z,12Z,15Z)/16:3(7Z,10Z,13Z)), prokaryotic → [GL0501] DGDG(18:2(9Z,12Z)/18:2(9Z,12Z)) + [GL0201] DG(18:3(9Z,12Z,15Z)/16:3(7Z,10Z,13Z)), prokaryotic  (chloroplastMembrane)
   Genes: lcl_OU466859.2_prot_CAH2054804.1_2601

101. galactolipid galactosyltransferase, EC 2.4.1.184
   [GL0501] MGDG(18:2(9Z,12Z)_18:3(9Z,12Z,15Z)) + [GL0501] MGDG(18:3(9Z,12Z,15Z)/16:3(7Z,10Z,13Z)), prokaryotic → [GL0201] DG(18:2(9Z,12Z)_18:3(9Z,12Z,15Z)) + [GL0501] DGDG(18:3(9Z,12Z,15Z)/16:3(7Z,10Z,13Z)), prokaryotic  (chloroplastMembrane)
   Genes: lcl_OU466859.2_prot_CAH2054804.1_2601

102. galactolipid galactosyltransferase, EC 2.4.1.184
   [GL0501] MGDG(18:3(9Z,12Z,15Z)/18:3(9Z,12Z,15Z)) + [GL0501] MGDG(18:3(9Z,12Z,15Z)/16:3(7Z,10Z,13Z)), prokaryotic → [GL0201] DG(18:3(9Z,12Z,15Z)/18:3(9Z,12Z,15Z)) + [GL0501] DGDG(18:3(9Z,12Z,15Z)/16:3(7Z,10Z,13Z)), prokaryotic  (chloroplastMembrane)
   Genes: lcl_OU466859.2_prot_CAH2054804.1_2601

103. galactolipid galactosyltransferase, EC 2.4.1.184
   [GL0501] MGDG(18:1(9Z)/18:2(9Z,12Z)) + [GL0501] MGDG(18:2(9Z,12Z)_18:3(9Z,12Z,15Z)) → [GL0201] DG(18:1(9Z)_18:2(9Z,12Z)) + [GL0501] DGDG(18:2(9Z,12Z)_18:3(9Z,12Z,15Z))  (chloroplastMembrane)
   Genes: lcl_OU466859.2_prot_CAH2054804.1_2601

104. phytyl ester synthase, EC 2.3.1.-
   [FA0706] 16:0-acp [Hexadecanoyl-[acyl-carrier-protein]] [chloroplast] + [GL0201] DG(18:1(9Z)_18:2(9Z,12Z)) [chloroplastMembrane] → holo-[acyl-carrier-protein] [chloroplast] + [GL0301] TG(16:0_18:1(9Z)_18:2(9Z,12Z)) [plastoglobuli]

105. galactolipid galactosyltransferase, EC 2.4.1.184
   [GL0501] MGDG(18:1(9Z)/18:2(9Z,12Z)) + [GL0501] MGDG(18:3(9Z,12Z,15Z)/18:3(9Z,12Z,15Z)) → [GL0201] DG(18:1(9Z)_18:2(9Z,12Z)) + [GL0501] DGDG(18:3(9Z,12Z,15Z)/18:3(9Z,12Z,15Z))  (chloroplastMembrane)
   Genes: lcl_OU466859.2_prot_CAH2054804.1_2601

106. galactolipid galactosyltransferase, EC 2.4.1.184
   [GL0501] MGDG(18:1(9Z)/18:2(9Z,12Z)) + [GL0501] MGDG(18:3(9Z,12Z,15Z)/16:2(7Z,10Z)), prokaryotic → [GL0201] DG(18:1(9Z)_18:2(9Z,12Z)) + [GL0501] DGDG(18:3(9Z,12Z,15Z)/16:2(7Z,10Z)), prokaryotic  (chloroplastMembrane)
   Genes: lcl_OU466859.2_prot_CAH2054804.1_2601

107. galactolipid galactosyltransferase, EC 2.4.1.184
   [GL0501] MGDG(16:1(7Z)/16:1(7Z)) + [GL0501] MGDG(18:2(9Z,12Z)_18:3(9Z,12Z,15Z)) → [GL0201] DG(16:1(7Z)/16:1(7Z)) + [GL0501] DGDG(18:2(9Z,12Z)_18:3(9Z,12Z,15Z))  (chloroplastMembrane)
   Genes: lcl_OU466859.2_prot_CAH2054804.1_2601

108. galactolipid galactosyltransferase, EC 2.4.1.184
   [GL0501] MGDG(18:1(9Z)/18:2(9Z,12Z)) + [GL0501] MGDG(18:3(9Z,12Z,15Z)/16:3(7Z,10Z,13Z)), prokaryotic → [GL0201] DG(18:1(9Z)_18:2(9Z,12Z)) + [GL0501] DGDG(18:3(9Z,12Z,15Z)/16:3(7Z,10Z,13Z)), prokaryotic  (chloroplastMembrane)
   Genes: lcl_OU466859.2_prot_CAH2054804.1_2601

109. galactolipid galactosyltransferase, EC 2.4.1.184
   [GL0501] MGDG(18:1(9Z)/18:2(9Z,12Z)) + [GL0501] MGDG(18:2(9Z,12Z)_18:3(9Z,12Z,15Z)) → [GL0201] DG(18:2(9Z,12Z)_18:3(9Z,12Z,15Z)) + [GL0501] DGDG(18:1(9Z)_18:2(9Z,12Z))  (chloroplastMembrane)
   Genes: lcl_OU466859.2_prot_CAH2054804.1_2601

110. galactolipid galactosyltransferase, EC 2.4.1.184
   [GL0501] MGDG(18:1(9Z)/18:2(9Z,12Z)) + [GL0501] MGDG(18:3(9Z,12Z,15Z)/18:3(9Z,12Z,15Z)) → [GL0201] DG(18:3(9Z,12Z,15Z)/18:3(9Z,12Z,15Z)) + [GL0501] DGDG(18:1(9Z)_18:2(9Z,12Z))  (chloroplastMembrane)
   Genes: lcl_OU466859.2_prot_CAH2054804.1_2601

111. galactolipid galactosyltransferase, EC 2.4.1.184
   [GL0501] MGDG(18:2(9Z,12Z)/18:2(9Z,12Z)) + [GL0501] MGDG(18:2(9Z,12Z)_18:3(9Z,12Z,15Z)) → [GL0201] DG(18:2(9Z,12Z)/18:2(9Z,12Z)) + [GL0501] DGDG(18:2(9Z,12Z)_18:3(9Z,12Z,15Z))  (chloroplastMembrane)
   Genes: lcl_OU466859.2_prot_CAH2054804.1_2601

112. galactolipid galactosyltransferase, EC 2.4.1.184
   [GL0501] MGDG(18:2(9Z,12Z)/18:2(9Z,12Z)) + [GL0501] MGDG(18:3(9Z,12Z,15Z)/18:3(9Z,12Z,15Z)) → [GL0201] DG(18:2(9Z,12Z)/18:2(9Z,12Z)) + [GL0501] DGDG(18:3(9Z,12Z,15Z)/18:3(9Z,12Z,15Z))  (chloroplastMembrane)
   Genes: lcl_OU466859.2_prot_CAH2054804.1_2601

113. galactolipid galactosyltransferase, EC 2.4.1.184
   [GL0501] MGDG(18:2(9Z,12Z)/18:2(9Z,12Z)) + [GL0501] MGDG(18:3(9Z,12Z,15Z)/16:2(7Z,10Z)), prokaryotic → [GL0201] DG(18:2(9Z,12Z)/18:2(9Z,12Z)) + [GL0501] DGDG(18:3(9Z,12Z,15Z)/16:2(7Z,10Z)), prokaryotic  (chloroplastMembrane)
   Genes: lcl_OU466859.2_prot_CAH2054804.1_2601

114. galactolipid galactosyltransferase, EC 2.4.1.184
   [GL0501] MGDG(18:2(9Z,12Z)/18:2(9Z,12Z)) + [GL0501] MGDG(18:3(9Z,12Z,15Z)/16:3(7Z,10Z,13Z)), prokaryotic → [GL0201] DG(18:2(9Z,12Z)/18:2(9Z,12Z)) + [GL0501] DGDG(18:3(9Z,12Z,15Z)/16:3(7Z,10Z,13Z)), prokaryotic  (chloroplastMembrane)
   Genes: lcl_OU466859.2_prot_CAH2054804.1_2601

115. galactolipid galactosyltransferase, EC 2.4.1.184
   [GL0501] MGDG(18:2(9Z,12Z)/18:2(9Z,12Z)) + [GL0501] MGDG(18:2(9Z,12Z)_18:3(9Z,12Z,15Z)) → [GL0201] DG(18:2(9Z,12Z)_18:3(9Z,12Z,15Z)) + [GL0501] DGDG(18:2(9Z,12Z)/18:2(9Z,12Z))  (chloroplastMembrane)
   Genes: lcl_OU466859.2_prot_CAH2054804.1_2601

116. galactolipid galactosyltransferase, EC 2.4.1.184
   [GL0501] MGDG(18:2(9Z,12Z)/18:2(9Z,12Z)) + [GL0501] MGDG(18:3(9Z,12Z,15Z)/18:3(9Z,12Z,15Z)) → [GL0201] DG(18:3(9Z,12Z,15Z)/18:3(9Z,12Z,15Z)) + [GL0501] DGDG(18:2(9Z,12Z)/18:2(9Z,12Z))  (chloroplastMembrane)
   Genes: lcl_OU466859.2_prot_CAH2054804.1_2601

Genes: lcl_OU466857.2_prot_CAH2038814.1_3660, lcl_OU466859.2_prot_CAH2054804.1_2601

Subsystem: lipid remodeling, cold stress